L_lactis_310 (DriesClose/Validation-PaRMMoSaHN): mevalonate pathway IV (archaea)
Organism: an organism or community that the file does not name
10 reactions and 6 genes.

- 2 Acetyl-CoA <-> CoA + Acetoacetyl-CoA in the cytosol. Acetyl-CoA:acetyl-CoA C-acetyltransferase (EC 2.3.1.16, 2.3.1.9), encoded by MAHDIM_08525 or MAHDIM_10125.
- H2O + Acetyl-CoA + Acetoacetyl-CoA -> H+ + CoA + HMG-CoA in the cytosol. acetyl-CoA:acetoacetyl-CoA C-acetyltransferase (thioester-hydrolysing, carboxymethyl-forming) (EC 2.3.3.10, 4.1.3.5), encoded by MAHDIM_08530.
- 2 H+ + 2 NADPH + HMG-CoA -> 2 NADP + CoA + Mevalonic acid in the cytosol. (R)-Mevalonate:NADP+ oxidoreductase (CoA acylating) (EC 1.1.1.34), encoded by MAHDIM_08520.
- ATP + Mevalonic acid -> H+ + ADP + 5-phosphomevalonate in the cytosol. ATP:(R)-mevalonate 5-phosphotransferase (EC 2.7.1.36), encoded by MAHDIM_02650.
- 5-phosphomevalonate -> H2O + trans-anhydromevalonate 5-phosphate-c0 in the cytosol. phosphomevalonate dehydratase, no gene assigned.
- H+ + trans-anhydromevalonate 5-phosphate-c0 -> CO2 + Isopentenyl phosphate in the cytosol. anhydromevalonate phosphate decarboxylase (EC 4.1.1.33), no gene assigned.
- Isopentenyl phosphate <-> DMAP in the cytosol. Isopentenyl phosphate isomerase (EC 5.3.3.2), encoded by MAHDIM_02665.
- H+ + ATP + Isopentenyl phosphate <-> ADP + Isopentenyldiphosphate in the cytosol. isopentenyl phosphate kinase (EC 2.7.4.26), no gene assigned.
- Isopentenyldiphosphate <-> DMAPP in the cytosol. Isopentenyl-diphosphate delta3-delta2-isomerase (EC 5.3.3.2), encoded by MAHDIM_02665.
- Acetyl-CoA + Butyryl-CoA <-> CoA + 3-Oxohexanoyl-CoA in the cytosol. butanoyl-CoA:acetyl-CoA C-butanoyltransferase (EC 2.3.1.9, 2.3.1.16), encoded by MAHDIM_08525 or MAHDIM_10125.

Genes: MAHDIM_08525, MAHDIM_10125, MAHDIM_02665, MAHDIM_08530, MAHDIM_08520, MAHDIM_02650